One subsystem of metabolic-reactions (AgileBioFoundry/synelcyc), a genome-scale metabolic model of an organism or community that the file does not name: 93 reactions.
The model file names no subsystems; reactions are grouped by the subsystem or pathway that their identifiers have in BiGG, VMH, KEGG or MetaCyc, so a group may be only a fragment of its pathway.

- Mn2+ [CCO-CYTOSOL] => Mn2+ [CCO-PERI-BAC]. TRANS-RXN490-3525[CCO-PM-BAC-NEG]-MN+2//MN+2.27., no gene assigned.
- Mn2+ [CCO-CYTOSOL] => Mn2+ [CCO-EXTRACELLULAR]. TRANS-RXN490-3525[CCO-EXTRACELLULAR-CCO-CYTOSOL]-MN+2//MN+2.42., no gene assigned.
- Fe2+ [CCO-CYTOSOL] => Fe2+ [CCO-PERI-BAC]. TRANS-RXN490-3525[CCO-PM-BAC-NEG]-FE+2//FE+2.27., no gene assigned.
- Fe2+ [CCO-CYTOSOL] => Fe2+ [CCO-EXTRACELLULAR]. TRANS-RXN490-3525[CCO-EXTRACELLULAR-CCO-CYTOSOL]-FE+2//FE+2.42., no gene assigned.
- Zn2+ [CCO-CYTOSOL] => Zn2+ [CCO-PERI-BAC]. TRANS-RXN490-3525[CCO-PM-BAC-NEG]-ZN+2//ZN+2.27., no gene assigned.
- Zn2+ [CCO-CYTOSOL] => Zn2+ [CCO-EXTRACELLULAR]. TRANS-RXN490-3525[CCO-EXTRACELLULAR-CCO-CYTOSOL]-ZN+2//ZN+2.42., no gene assigned.
- trimethyl sulfonium [CCO-CYTOSOL] => trimethyl sulfonium [CCO-PERI-BAC]. TRANS-RXN490-3525[CCO-PM-BAC-NEG]-TRIMETHYLSULFONIUM//TRIMETHYLSULFONIUM.55., no gene assigned.
- trimethyl sulfonium [CCO-CYTOSOL] => trimethyl sulfonium [CCO-EXTRACELLULAR]. TRANS-RXN490-3525[CCO-EXTRACELLULAR-CCO-CYTOSOL]-TRIMETHYLSULFONIUM//TRIMETHYLSULFONIUM.70., no gene assigned.
- ammonium [CCO-CYTOSOL] => ammonium [CCO-PERI-BAC]. TRANS-RXN490-3525[CCO-PM-BAC-NEG]-AMMONIUM//AMMONIUM.35., no gene assigned.
- ammonium [CCO-CYTOSOL] => ammonium [CCO-EXTRACELLULAR]. TRANS-RXN490-3525[CCO-EXTRACELLULAR-CCO-CYTOSOL]-AMMONIUM//AMMONIUM.50., no gene assigned.
- K+ [CCO-CYTOSOL] => K+ [CCO-PERI-BAC]. TRANS-RXN490-3525[CCO-PM-BAC-NEG]-K+//K+.23., no gene assigned.
- K+ [CCO-CYTOSOL] => K+ [CCO-EXTRACELLULAR]. TRANS-RXN490-3525[CCO-EXTRACELLULAR-CCO-CYTOSOL]-K+//K+.38., no gene assigned.
- Na+ [CCO-CYTOSOL] => Na+ [CCO-PERI-BAC]. TRANS-RXN490-3525[CCO-PM-BAC-NEG]-NA+//NA+.25., no gene assigned.
- Na+ [CCO-CYTOSOL] => Na+ [CCO-EXTRACELLULAR]. TRANS-RXN490-3525[CCO-EXTRACELLULAR-CCO-CYTOSOL]-NA+//NA+.40., no gene assigned.
- H+ [CCO-CYTOSOL] => H+ [CCO-PERI-BAC]. TRANS-RXN490-3525[CCO-PM-BAC-NEG]-PROTON//PROTON.31., no gene assigned.
- H+ [CCO-CYTOSOL] => H+ [CCO-EXTRACELLULAR]. TRANS-RXN490-3525[CCO-EXTRACELLULAR-CCO-CYTOSOL]-PROTON//PROTON.46., no gene assigned.
- Hg2+ [CCO-CYTOSOL] => Hg2+ [CCO-PERI-BAC]. TRANS-RXN490-3525[CCO-PM-BAC-NEG]-HG+2//HG+2.27., no gene assigned.
- Hg2+ [CCO-CYTOSOL] => Hg2+ [CCO-EXTRACELLULAR]. TRANS-RXN490-3525[CCO-EXTRACELLULAR-CCO-CYTOSOL]-HG+2//HG+2.42., no gene assigned.
- Cu2+ [CCO-CYTOSOL] => Cu2+ [CCO-PERI-BAC]. TRANS-RXN490-3525[CCO-PM-BAC-NEG]-CU+2//CU+2.27., no gene assigned.
- Cu2+ [CCO-CYTOSOL] => Cu2+ [CCO-EXTRACELLULAR]. TRANS-RXN490-3525[CCO-EXTRACELLULAR-CCO-CYTOSOL]-CU+2//CU+2.42., no gene assigned.
- alpha-D-quinovopyranose [CCO-EXTRACELLULAR] => alpha-D-quinovopyranose [CCO-CYTOSOL]. TRANS-RXN490-3564-CPD-10543//CPD-10543.21., no gene assigned.
- keto-D-fructose [CCO-EXTRACELLULAR] => keto-D-fructose [CCO-CYTOSOL]. TRANS-RXN490-3564-CPD-15382//CPD-15382.21., no gene assigned.
- beta-D-fructofuranose [CCO-EXTRACELLULAR] => beta-D-fructofuranose [CCO-CYTOSOL]. TRANS-RXN490-3564-BETA-D-FRUCTOSE//BETA-D-FRUCTOSE.33., no gene assigned.
- D-glyceraldehyde [CCO-EXTRACELLULAR] => D-glyceraldehyde [CCO-CYTOSOL]. TRANS-RXN490-3564-GLYCERALD//GLYCERALD.21., no gene assigned.
- glycerol [CCO-EXTRACELLULAR] => glycerol [CCO-CYTOSOL]. TRANS-RXN490-3564-GLYCEROL//GLYCEROL.19., no gene assigned.
- alpha-D-glucopyranose [CCO-EXTRACELLULAR] => alpha-D-glucopyranose [CCO-CYTOSOL]. TRANS-RXN490-3564-ALPHA-GLUCOSE//ALPHA-GLUCOSE.29., no gene assigned.
- beta-L-fucopyranose [CCO-EXTRACELLULAR] => beta-L-fucopyranose [CCO-CYTOSOL]. TRANS-RXN490-3564-CPD0-1107//CPD0-1107.21., no gene assigned.
- beta-D-glucopyranose [CCO-EXTRACELLULAR] => beta-D-glucopyranose [CCO-CYTOSOL]. TRANS-RXN490-3564-GLC//GLC.9., no gene assigned.
- alpha-L-fucopyranose [CCO-EXTRACELLULAR] => alpha-L-fucopyranose [CCO-CYTOSOL]. TRANS-RXN490-3564-CPD-10329//CPD-10329.21., no gene assigned.
- aldehydo-D-glucose [CCO-EXTRACELLULAR] => aldehydo-D-glucose [CCO-CYTOSOL]. TRANS-RXN490-3564-CPD-15374//CPD-15374.21., no gene assigned.
- beta-D-altrose [CCO-EXTRACELLULAR] => beta-D-altrose [CCO-CYTOSOL]. TRANS-RXN490-3564-CPD-15761//CPD-15761.21., no gene assigned.
- alpha-D-altrose [CCO-EXTRACELLULAR] => alpha-D-altrose [CCO-CYTOSOL]. TRANS-RXN490-3564-CPD-15762//CPD-15762.21., no gene assigned.
- N-acetylmuramoyl-L-alaninate [CCO-EXTRACELLULAR] => N-acetylmuramoyl-L-alaninate [CCO-CYTOSOL]. TRANS-RXN490-3564-CPD-15184//CPD-15184.21., no gene assigned.
- alpha-L-arabinofuranose [CCO-EXTRACELLULAR] => alpha-L-arabinofuranose [CCO-CYTOSOL]. TRANS-RXN490-3564-CPD-12045//CPD-12045.21., no gene assigned.
- beta-D-mannose [CCO-EXTRACELLULAR] => beta-D-mannose [CCO-CYTOSOL]. TRANS-RXN490-3564-CPD-12601//CPD-12601.21., no gene assigned.
- beta-L-arabinofuranose [CCO-EXTRACELLULAR] => beta-L-arabinofuranose [CCO-CYTOSOL]. TRANS-RXN490-3564-CPD-12046//CPD-12046.21., no gene assigned.
- alpha-D-mannose [CCO-EXTRACELLULAR] => alpha-D-mannose [CCO-CYTOSOL]. TRANS-RXN490-3564-CPD-13559//CPD-13559.21., no gene assigned.
- aldehydo-D-mannose [CCO-EXTRACELLULAR] => aldehydo-D-mannose [CCO-CYTOSOL]. TRANS-RXN490-3564-CPD-15373//CPD-15373.21., no gene assigned.
- dihydroxyacetone [CCO-EXTRACELLULAR] => dihydroxyacetone [CCO-CYTOSOL]. TRANS-RXN490-3564-DIHYDROXYACETONE//DIHYDROXYACETONE.35., no gene assigned.
- beta-L-rhamnopyranose [CCO-EXTRACELLULAR] => beta-L-rhamnopyranose [CCO-CYTOSOL]. TRANS-RXN490-3564-CPD0-1112//CPD0-1112.21., no gene assigned.
- alpha-D-galactose [CCO-EXTRACELLULAR] => alpha-D-galactose [CCO-CYTOSOL]. TRANS-RXN490-3564-ALPHA-D-GALACTOSE//ALPHA-D-GALACTOSE.37., no gene assigned.
- beta-D-galactose [CCO-EXTRACELLULAR] => beta-D-galactose [CCO-CYTOSOL]. TRANS-RXN490-3564-GALACTOSE//GALACTOSE.21., no gene assigned.
- alpha-L-galactopyranose [CCO-EXTRACELLULAR] => alpha-L-galactopyranose [CCO-CYTOSOL]. TRANS-RXN490-3564-CPD-13428//CPD-13428.21., no gene assigned.
- alpha-L-xylopyranose [CCO-EXTRACELLULAR] => alpha-L-xylopyranose [CCO-CYTOSOL]. TRANS-RXN490-3564-CPD-21258//CPD-21258.21., no gene assigned.
- alpha-D-xylopyranose [CCO-EXTRACELLULAR] => alpha-D-xylopyranose [CCO-CYTOSOL]. TRANS-RXN490-3564-XYLOSE//XYLOSE.15., no gene assigned.
- N-acetyl-alpha-D-glucosamine 1-phosphate [CCO-EXTRACELLULAR] => N-acetyl-alpha-D-glucosamine 1-phosphate [CCO-CYTOSOL]. TRANS-RXN490-3564-N-ACETYL-D-GLUCOSAMINE-1-P//N-ACETYL-D-GLUCOSAMINE-1-P.55., no gene assigned.
- beta-D-xylopyranose [CCO-EXTRACELLULAR] => beta-D-xylopyranose [CCO-CYTOSOL]. TRANS-RXN490-3564-BETA-D-XYLOSE//BETA-D-XYLOSE.29., no gene assigned.
- alpha-D-rhamnopyranose [CCO-EXTRACELLULAR] => alpha-D-rhamnopyranose [CCO-CYTOSOL]. TRANS-RXN490-3564-CPD-13829//CPD-13829.21., no gene assigned.
- glycolaldehyde [CCO-EXTRACELLULAR] => glycolaldehyde [CCO-CYTOSOL]. TRANS-RXN490-3564-GLYCOLALDEHYDE//GLYCOLALDEHYDE.31., no gene assigned.
- N-acetyl-beta-D-glucosamine [CCO-EXTRACELLULAR] => N-acetyl-beta-D-glucosamine [CCO-CYTOSOL]. TRANS-RXN490-3564-N-ACETYL-D-GLUCOSAMINE//N-ACETYL-D-GLUCOSAMINE.47., no gene assigned.
- N-acetyl-alpha-D-mannosamine [CCO-EXTRACELLULAR] => N-acetyl-alpha-D-mannosamine [CCO-CYTOSOL]. TRANS-RXN490-3564-CPD-13462//CPD-13462.21., no gene assigned.
- 7,8-dihydrobiopterin [CCO-EXTRACELLULAR] => 7,8-dihydrobiopterin [CCO-CYTOSOL]. TRANS-RXN490-3594, no gene assigned.
- biotin [CCO-EXTRACELLULAR] => biotin [CCO-CYTOSOL]. TRANS-RXN490-3597, no gene assigned.
- ADP [CCO-CYTOSOL] + phosphate [CCO-CYTOSOL] + 4 H+ [CCO-EXTRACELLULAR] <=> ATP [CCO-CYTOSOL] + H2O [CCO-CYTOSOL] + 3 H+ [CCO-CYTOSOL]. ATPSYN-RXN[CCO-EXTRACELLULAR-CCO-CYTOSOL]-ADP/Pi/PROTON//ATP/WATER/PROTON.63. (EC 3.6.3.14), no gene assigned.
- ADP [CCO-CYTOSOL] + phosphate [CCO-CYTOSOL] + 4 H+ [CCO-PERI-BAC] <=> ATP [CCO-CYTOSOL] + H2O [CCO-CYTOSOL] + 3 H+ [CCO-CYTOSOL]. ATPSYN-RXN[CCO-PM-BAC-NEG]-ADP/Pi/PROTON//ATP/WATER/PROTON.48. (EC 3.6.3.14), no gene assigned.
- beta-D-glucopyranose [CCO-EXTRACELLULAR] => beta-D-glucopyranose [CCO-CYTOSOL]. TRANS-RXN490-3506, no gene assigned.
- Cu2+ [CCO-OUT] + H2O [CCO-OUT] + ATP [CCO-OUT] <=> Cu2+ [CCO-IN] + ADP [CCO-OUT] + phosphate [CCO-OUT] + H+ [CCO-OUT]. Copper export via ATPase (EC 3.6.3.-), no gene assigned. Rhea 10377.
- sulfate [CCO-EXTRACELLULAR] + H2O [CCO-CYTOSOL] + ATP [CCO-CYTOSOL] => sulfate [CCO-CYTOSOL] + ADP [CCO-CYTOSOL] + phosphate [CCO-CYTOSOL] + H+ [CCO-CYTOSOL]. 3.6.3.25-RXN, no gene assigned.
- arsenite [CCO-CYTOSOL] + H2O [CCO-CYTOSOL] + ATP [CCO-CYTOSOL] => arsenite [CCO-PERI-BAC] + phosphate [CCO-CYTOSOL] + ADP [CCO-CYTOSOL] + H+ [CCO-CYTOSOL]. 3.6.3.16-RXN, no gene assigned. Rhea 11349.
- Cu2+ [CCO-CYTOSOL] + H2O [CCO-CYTOSOL] + ATP [CCO-CYTOSOL] => Cu2+ [CCO-EXTRACELLULAR] + ADP [CCO-CYTOSOL] + phosphate [CCO-CYTOSOL] + H+ [CCO-CYTOSOL]. 3.6.3.4-RXN, no gene assigned.
- ATP [CCO-CYTOSOL] + H2O [CCO-CYTOSOL] + phosphate [CCO-EXTRACELLULAR] <=> ADP [CCO-CYTOSOL] + 2 phosphate [CCO-CYTOSOL] + H+ [CCO-CYTOSOL]. 3.6.3.27-RXN, no gene assigned.
- K+ [CCO-PERI-BAC] + H2O [CCO-CYTOSOL] + ATP [CCO-CYTOSOL] <=> ADP [CCO-CYTOSOL] + phosphate [CCO-CYTOSOL] + K+ [CCO-CYTOSOL] + H+ [CCO-CYTOSOL]. 3.6.3.12-RXN, no gene assigned.
- ammonium [CCO-EXTRACELLULAR] => ammonium [CCO-CYTOSOL]. Ammonia transport via diffusion, no gene assigned. Rhea 28747.
- H+ [CCO-EXTRACELLULAR] + ammonium [CCO-EXTRACELLULAR] => H+ [CCO-CYTOSOL] + ammonium [CCO-CYTOSOL]. TRANS-RXN490-3504, no gene assigned.
- K+ [CCO-PERI-BAC] => K+ [CCO-CYTOSOL]. Potassium uptake, no gene assigned.
- K+ [CCO-EXTRACELLULAR] => K+ [CCO-CYTOSOL]. TRANS-RXN490-3534, no gene assigned.
- Na+ [CCO-PERI-BAC] + H+ [CCO-PERI-BAC] => Na+ [CCO-CYTOSOL] + H+ [CCO-CYTOSOL]. TRANS-RXN490-3599[CCO-PM-BAC-NEG]-NA+/PROTON//NA+/PROTON.39., no gene assigned.
- Na+ [CCO-EXTRACELLULAR] + H+ [CCO-EXTRACELLULAR] => Na+ [CCO-CYTOSOL] + H+ [CCO-CYTOSOL]. TRANS-RXN490-3599[CCO-PM-BACTERIA]-NA+/PROTON//NA+/PROTON.40., no gene assigned.
- Na+ [CCO-CYTOSOL] + hydrogen carbonate [CCO-EXTRACELLULAR] => Na+ [CCO-EXTRACELLULAR] + hydrogen carbonate [CCO-CYTOSOL]. RXN490-3614, no gene assigned.
- Na+ [CCO-EXTRACELLULAR] + H+ [CCO-CYTOSOL] => Na+ [CCO-CYTOSOL] + H+ [CCO-EXTRACELLULAR]. TRANS-RXN490-3501[CCO-PM-BACTERIA]-NA+/PROTON//NA+/PROTON.40., no gene assigned.
- Na+ [CCO-EXTRACELLULAR] + H+ [CCO-CYTOSOL] => Na+ [CCO-CYTOSOL] + H+ [CCO-EXTRACELLULAR]. TRANS-RXN490-3501[CCO-EXTRACELLULAR-CCO-CYTOSOL]-NA+/PROTON//NA+/PROTON.54., no gene assigned.
- 2 H+ [CCO-IN] => 2 H+ [CCO-OUT]. TRANS-RXN-218.cd, no gene assigned.
- 4 H+ [CCO-CYTOSOL] => 4 H+ [CCO-PERI-BAC]. RXN0-5267.cp, no gene assigned.
- H+ [CCO-EXTRACELLULAR] + phosphate [CCO-EXTRACELLULAR] => H+ [CCO-CYTOSOL] + phosphate [CCO-CYTOSOL]. TRANS-RXN490-3498, no gene assigned.
- chloride [CCO-PERI-BAC] => chloride [CCO-CYTOSOL]. TRANS-RXN490-3536[CCO-PM-BAC-NEG]-CL-//CL-.25., no gene assigned.
- chloride [CCO-EXTRACELLULAR] => chloride [CCO-CYTOSOL]. TRANS-RXN490-3536[CCO-EXTRACELLULAR-CCO-CYTOSOL]-CL-//CL-.40., no gene assigned.
- phosphate [CCO-PERI-BAC] => phosphate [CCO-CYTOSOL]. phosphate transport via diffusion (extracellular to periplasm), no gene assigned.
- hydrogen carbonate [CCO-EXTRACELLULAR] => hydrogen carbonate [CCO-CYTOSOL]. TRANS-RXN-151, no gene assigned.
- chromate [CCO-EXTRACELLULAR] => chromate [CCO-CYTOSOL]. TRANS-RXN490-3495, no gene assigned.
- sulfate [CCO-EXTRACELLULAR] => sulfate [CCO-CYTOSOL]. TRANS-RXN490-3588, no gene assigned.
- folate [CCO-EXTRACELLULAR] => folate [CCO-CYTOSOL]. TRANS-RXN490-3596, no gene assigned.
- Ca2+ [CCO-CYTOSOL] => Ca2+ [CCO-PERI-BAC]. TRANS-RXN490-3525[CCO-PM-BAC-NEG]-CA+2//CA+2.27., no gene assigned.
- Ca2+ [CCO-CYTOSOL] => Ca2+ [CCO-EXTRACELLULAR]. TRANS-RXN490-3525[CCO-EXTRACELLULAR-CCO-CYTOSOL]-CA+2//CA+2.42., no gene assigned.
- H+ [CCO-CYTOSOL] + Ca2+ [CCO-EXTRACELLULAR] => H+ [CCO-EXTRACELLULAR] + Ca2+ [CCO-CYTOSOL]. RXN490-3613, no gene assigned.
- Fe3+ [CCO-CYTOSOL] => Fe3+ [CCO-PERI-BAC]. TRANS-RXN490-3525[CCO-PM-BAC-NEG]-FE+3//FE+3.27., no gene assigned.
- Fe3+ [CCO-PERI-BAC] => Fe3+ [CCO-CYTOSOL]. TRANS-RXN490-3603, no gene assigned.
- Fe3+ [CCO-CYTOSOL] => Fe3+ [CCO-EXTRACELLULAR]. TRANS-RXN490-3525[CCO-EXTRACELLULAR-CCO-CYTOSOL]-FE+3//FE+3.42., no gene assigned.
- Co2+ [CCO-CYTOSOL] => Co2+ [CCO-PERI-BAC]. TRANS-RXN490-3525[CCO-PM-BAC-NEG]-CO+2//CO+2.27., no gene assigned.
- H+ [CCO-PERI-BAC] + Co2+ [CCO-PERI-BAC] => H+ [CCO-CYTOSOL] + Co2+ [CCO-CYTOSOL]. TRANS-RXN490-3602, no gene assigned.
- Co2+ [CCO-CYTOSOL] => Co2+ [CCO-EXTRACELLULAR]. TRANS-RXN490-3525[CCO-EXTRACELLULAR-CCO-CYTOSOL]-CO+2//CO+2.42., no gene assigned.
- Mg2+ [CCO-CYTOSOL] => Mg2+ [CCO-PERI-BAC]. TRANS-RXN490-3525[CCO-PM-BAC-NEG]-MG+2//MG+2.27., no gene assigned.
- Mg2+ [CCO-CYTOSOL] => Mg2+ [CCO-EXTRACELLULAR]. TRANS-RXN490-3525[CCO-EXTRACELLULAR-CCO-CYTOSOL]-MG+2//MG+2.42., no gene assigned.
- Mg2+ [CCO-EXTRACELLULAR] => Mg2+ [CCO-CYTOSOL]. TRANS-RXN490-3550, no gene assigned.

Subsystem: Transport